AGORA2 Bacillus cereus HD73: Pentose phosphate pathway
Organism: Bacillus cereus HD73
23 reactions and 35 genes.

1. Deoxyribokinase, EC 2.7.1.15
   ATP + 2-deoxy-D-ribose → 2-deoxy-D-ribose 5-phosphate(2-) + ADP + H+  (cytosol)
   Genes: WP_001132870.1 or IG1_RS23225

2. 2-Deoxy-D-ribose-5-phosphate acetaldehyde-lyase, EC 4.1.2.4
   2-deoxy-D-ribose 5-phosphate(2-) ⇌ Acetaldehyde + Glyceraldehyde 3-phosphate  (cytosol)
   Genes: IG1_RS10500

3. Transaldolase, EC 2.2.1.2
   Glyceraldehyde 3-phosphate + Sedoheptulose 7-phosphate ⇌ D-Erythrose 4-phosphate + D-Fructose 6-phosphate  (cytosol)
   Genes: 1053200.3.1551_41.peg or 1053200.3.4640_41.peg

4. Sedoheptulose 1,7-bisphosphate D-glyceraldehyde-3-phosphate-lyase, EC 4.1.2.13
   Sedoheptulose 1,7-bisphosphate ⇌ Dihydroxyacetone phosphate + D-Erythrose 4-phosphate  (cytosol)
   Genes: IG1_RS22100

5. Transketolase, EC 2.2.1.1
   D-Erythrose 4-phosphate + D-xylulose 5-phosphate(2-) ⇌ D-Fructose 6-phosphate + Glyceraldehyde 3-phosphate  (cytosol)
   Genes: 1053200.3.1217_42.peg or 1053200.3.1549_42.peg

6. D-xylulose-5-phosphate:thiamin diphosphate glycolaldehydetransferase
   H+ + Thiamine diphosphate + D-xylulose 5-phosphate(2-) ⇌ alpha,beta-Dihydroxyethyl-ThDP + Glyceraldehyde 3-phosphate  (cytosol)
   Genes: WP_000366454.1

7. Transketolase, EC 2.2.1.1
   alpha-D-Ribose 5-phosphate + D-xylulose 5-phosphate(2-) ⇌ Glyceraldehyde 3-phosphate + Sedoheptulose 7-phosphate  (cytosol)
   Genes: 1053200.3.1217_42.peg or 1053200.3.1549_42.peg

8. ATPSedoheptulose 7-phosphate 1-phosphotransferase, EC 2.7.1.11
   ATP + Sedoheptulose 7-phosphate → ADP + H+ + Sedoheptulose 1,7-bisphosphate  (cytosol)
   Genes: IG1_RS01590 or (IG1_RS30090 or WP_000148218.1 or IG1_RS30095)

9. 2-Deoxy-D-Ribose 1-Phosphate 1, 5-Phosphomutase Ec:5.4.2.7
   2-Deoxy-D-ribose 1-phosphate ⇌ 2-deoxy-D-ribose 5-phosphate(2-)  (cytosol)
   Genes: (IG1_RS04145 or WP_001046079.1) or (WP_000902143.1 or IG1_RS17455)

10. beta-D-Glucose-6-phosphateNADP+ 1-oxoreductase, EC 1.1.1.49
   beta-D-glucose 6-phosphate + NADP+ ⇌ 6-phospho-D-glucono-1,5-lactone + H+ + NADPH  (cytosol)
   Genes: 1053200.3.1548_46.peg

11. 6-Phosphogluconolactonase, EC 3.1.1.31
   6-phospho-D-glucono-1,5-lactone + H2O → 6-Phospho-D-gluconate + H+  (cytosol)
   Genes: 1053200.3.1554_32.peg

12. Phosphogluconate Dehydrogenase, EC 1.1.1.351, 1.1.1.44
   6-Phospho-D-gluconate + NADP+ → CO2 + NADPH + D-ribulose 5-phosphate(2-)  (cytosol)
   Genes: 1053200.3.1550_18.peg or 1053200.3.3463_18.peg

13. Ribulose 5-Phosphate 3-Epimerase, EC 5.1.3.1
   D-ribulose 5-phosphate(2-) ⇌ D-xylulose 5-phosphate(2-)  (cytosol)
   Genes: (WP_000589974.1 or IG1_RS05360) or (WP_000869415.1 or IG1_RS13540)

14. Ribose-5-Phosphate Isomerase, EC 5.3.1.6
   alpha-D-Ribose 5-phosphate ⇌ D-ribulose 5-phosphate(2-)  (cytosol)
   Genes: 1053200.3.4129_39.peg or 1053200.3.4433_40.peg

15. glucose 6-phosphate dehydrogenase
   D-Glucose 6-phosphate + NADP+ → 6-phospho-D-glucono-1,5-lactone + H+ + NADPH  (cytosol)
   Genes: 1053200.3.1548_46.peg

16. beta-D-Glucose:NAD+ 1-oxoreductase, EC 1.1.1.47
   beta D-glucose + NAD+ ⇌ Gluconolactone + H+ + NADH  (cytosol)
   Genes: 1053200.3.168_16.peg

17. D-Glucono-1,5-lactone lactonohydrolase, EC 3.1.1.17
   Gluconolactone + H2O ⇌ D-gluconate + H+  (cytosol)
   Genes: IG1_RS08895

18. gluconokinase, EC 2.7.1.12
   ATP + D-gluconate → 6-Phospho-D-gluconate + ADP + H+  (cytosol)
   Genes: (IG1_RS07875 or IG1_RS17315) or (IG1_RS17315 or IG1_RS07875)

19. beta-D-Glucose:NADP+ 1-oxoreductase, EC 1.1.1.47
   beta D-glucose + NADP+ ⇌ Gluconolactone + H+ + NADPH  (cytosol)
   Genes: 1053200.3.168_16.peg

20. Phosphopentomutase, EC 5.4.2.-, 5.4.2.2, 5.4.2.7
   alpha-D-Ribose 1-phosphate ⇌ alpha-D-Ribose 5-phosphate  (cytosol)
   Genes: (IG1_RS04145 or WP_001046079.1) or (WP_000902143.1 or IG1_RS17455)

21. Phosphoribosylpyrophosphate Synthetase, EC 2.7.6.1
   ATP + alpha-D-Ribose 5-phosphate ⇌ AMP + H+ + 5-Phospho-alpha-D-ribose 1-diphosphate  (cytosol)
   Genes: WP_000107420.1 or IG1_RS21120

22. Ribokinase, EC 2.7.1.15
   ATP + D-ribose → ADP + H+ + alpha-D-Ribose 5-phosphate  (cytosol)
   Genes: IG1_RS23225 or WP_001132870.1

23. D-Ribulokinase, EC 2.7.1.47
   ATP + D-ribulose → ADP + H+ + D-ribulose 5-phosphate(2-)  (cytosol)
   Genes: WP_001056093.1 or IG1_RS24460